One subsystem of Path2Models BMID000000140661, a genome-scale metabolic model of Acinetobacter baumannii (strain SDF): 25 reactions and 32 genes.
The model assigns no subsystems; reactions are grouped by the KEGG pathway of their KEGG reaction, so a group may be only a fragment of its pathway. Arrows are two-way because the pipeline did not curate directions.

1. oxalosuccinate carboxy-lyase (2-oxoglutarate-forming), EC 1.1.1.41, 1.1.1.42, 4.1.1.-
   H(+) + oxalatosuccinate(3-) ⇌ CO(2) + 2-oxoglutarate  (intracellular)
   Genes: ABSDF0995 or MetaCyc_GCL9_3210_MONOMER

2. R00621, EC 1.2.4.2
   2 H(+) + 2-oxoglutarate + Thiamine diphosphate ⇌ CO(2) + 3-Carboxy-1-hydroxypropyl-ThPP  (intracellular)
   Genes: ABSDF0775 or ABSDF0493 or ABSDF0776 or ABSDF0777

3. R03316, EC 1.2.4.2
   [Dihydrolipoyllysine-residue succinyltransferase] S-succinyldihydrolipoyllysine + Thiamine diphosphate ⇌ 3-Carboxy-1-hydroxypropyl-ThPP + Enzyme N6-(lipoyl)lysine  (intracellular)
   Genes: ABSDF0775 or ABSDF0493 or ABSDF0776 or ABSDF0777

4. R03270, EC 1.2.4.1
   H(+) + [Dihydrolipoyllysine-residue acetyltransferase] S-acetyldihydrolipoyllysine + Thiamine diphosphate ⇌ 2-Hydroxyethyl-ThPP + Enzyme N6-(lipoyl)lysine  (intracellular)
   Genes: ABSDF3463 or ABSDF0493 or ABSDF0777 or ABSDF3462

5. pyruvate:thiamin diphosphate acetaldehydetransferase (decarboxylating), EC 1.2.4.1, 2.2.1.6, 4.1.1.1
   H(+) + H(+) + pyruvate + Thiamine diphosphate ⇌ CO(2) + 2-Hydroxyethyl-ThPP  (intracellular)
   Genes: ABSDF3463 or ABSDF2976 or ABSDF2977 or ABSDF0493 or ABSDF0777 or ABSDF3462

6. GTP:oxaloacetate carboxy-lyase (adding GTP;phosphoenolpyruvate-forming), EC 4.1.1.32
   H(+) + oxaloacetate + GTP ⇌ CO(2) + GDP(2-) + phosphoenolpyruvate  (intracellular)
   Genes: ABSDF0809 or ABSDF3641 or MetaCyc_GCL9_3400_MONOMER

7. ITP:oxaloacetate carboxy-lyase (adding ITP; phosphoenolpyruvate-forming), EC 4.1.1.32, 4.1.1.49
   H(+) + CO(2) + phosphoenolpyruvate + IDP ⇌ ITP(3-) + oxaloacetate  (intracellular)
   Genes: ABSDF0809 or ABSDF3641

8. Succinate:CoA ligase (IDP-forming), EC 6.2.1.4
   H(+) + phosphate + IDP + succinyl-CoA(5-) ⇌ CoA + succinate(2-) + ITP(3-)  (intracellular)
   Genes: ABSDF0778 or ABSDF0779

9. Succinate:CoA ligase (ADP-forming), EC 6.2.1.4, 6.2.1.5
   ADP + phosphate + succinyl-CoA(5-) ⇌ CoA + succinate(2-) + ATP  (intracellular)
   Genes: ABSDF0778 or ABSDF0779

10. Succinate:CoA ligase (GDP-forming), EC 6.2.1.4
   H(+) + CoA + succinate(2-) + GTP ⇌ GDP(2-) + phosphate + succinyl-CoA(5-)  (intracellular)
   Genes: ABSDF0778 or ABSDF0779

11. succinyl-CoA:enzyme N6-(dihydrolipoyl)lysine S-succinyltransferase, EC 2.3.1.61
   dihydrolipoylprotein + succinyl-CoA(5-) ⇌ CoA + [Dihydrolipoyllysine-residue succinyltransferase] S-succinyldihydrolipoyllysine  (intracellular)
   Genes: ABSDF0776 or ABSDF0493 or ABSDF0775 or ABSDF0777

12. 2-oxoglutarate:ferredoxin oxidoreductase (decarboxylating), EC 1.2.7.3
   2 H(+) + CO(2) + 2 reduced ferredoxin + succinyl-CoA(5-) ⇌ CoA + 2 oxidized ferredoxin + 2-oxoglutarate  (intracellular)
   Genes: ABSDF0493 or ABSDF0775 or ABSDF0776 or ABSDF0777

13. Isocitrate:NAD+ oxidoreductase (decarboxylating), EC 1.1.1.286, 1.1.1.41
   NAD(+) + isocitrate(3-) ⇌ NADH(2-) + CO(2) + 2-oxoglutarate  (intracellular)
   Genes: ABSDF0995

14. pyruvate:ferredoxin 2-oxidoreductase (CoA-acetylating), EC 1.2.7.-, 1.2.7.1
   H(+) + CO(2) + reduced ferredoxin + acetyl-CoA(4-) ⇌ CoA + oxidized ferredoxin + pyruvate  (intracellular)
   Genes: ABSDF0493 or ABSDF0777 or ABSDF3462 or ABSDF3463

15. ATP:oxaloacetate carboxy-lyase (transphosphorylating;phosphoenolpyruvate-forming), EC 4.1.1.49
   CO(2) + ADP + phosphoenolpyruvate ⇌ ATP + oxaloacetate  (intracellular)
   Genes: ABSDF0809 or ABSDF3641

16. acetyl-CoA:oxaloacetate C-acetyltransferase (thioester-hydrolysing), EC 2.3.3.1, 2.3.3.3, 4.1.3.7
   H2O + acetyl-CoA(4-) + oxaloacetate ⇌ H(+) + CoA + citrate  (intracellular)
   Genes: ABSDF0770 or MetaCyc_GCL9_3476_MONOMER or MetaCyc_GCL9_3126_MONOMER

17. citrate hydro-lyase (cis-aconitate-forming), EC 4.2.1.3, 4.2.1.4
   H2O + cis-aconitate(3-) ⇌ citrate  (intracellular)
   Genes: ABSDF0093 or ABSDF1610 or ABSDF2964 or MetaCyc_GCL9_905_MONOMER or MetaCyc_GCL9_2844_MONOMER or MetaCyc_GCL9_2845_MONOMER

18. acetyl-CoA:oxaloacetate C-acetyltransferase [(pro-S)-carboxymethyl-forming, ADP-phosphorylating], EC 2.3.3.8, 4.1.3.6
   CoA + citrate + ATP ⇌ acetyl-CoA(4-) + oxaloacetate + ADP + phosphate  (intracellular)
   Genes: ABSDF0770

19. acetyl-CoA:enzyme N6-(dihydrolipoyl)lysine S-acetyltransferase, EC 2.3.1.12
   dihydrolipoylprotein + acetyl-CoA(4-) ⇌ CoA + [Dihydrolipoyllysine-residue acetyltransferase] S-acetyldihydrolipoyllysine  (intracellular)
   Genes: ABSDF3462 or ABSDF0493 or ABSDF0777 or ABSDF3463

20. (S)-malate:NAD+ oxidoreductase, EC 1.1.1.299, 1.1.1.37, 1.1.1.38
   H(+) + NADH(2-) + oxaloacetate ⇌ NAD(+) + (S)-malate  (intracellular)
   Genes: ABSDF0482 or MetaCyc_GCL9_3289_MONOMER

21. (S)-malate hydro-lyase (fumarate-forming), EC 4.2.1.2
   H2O + fumarate(2-) ⇌ (S)-malate  (intracellular)
   Genes: ABSDF3024 or MetaCyc_GCL9_3089_MONOMER

22. enzyme N6-(dihydrolipoyl)lysine:NAD+ oxidoreductase, EC 1.8.1.4
   H(+) + NADH(2-) + Enzyme N6-(lipoyl)lysine ⇌ dihydrolipoylprotein + NAD(+)  (intracellular)
   Genes: ABSDF0493 or ABSDF0777 or ABSDF0775 or ABSDF0776 or ABSDF3462 or ABSDF3463

23. Succinate:ubiquinone oxidoreductase, EC 1.3.5.1
   succinate(2-) + Ubiquinone ⇌ Ubiquinol + fumarate(2-)  (intracellular)
   Genes: ABSDF0771 or ABSDF0772 or ABSDF0773 or ABSDF0774

24. Isocitrate:NADP+ oxidoreductase, EC 1.1.1.42
   H(+) + oxalatosuccinate(3-) + NADPH ⇌ NADP(+) + isocitrate(3-)  (intracellular)
   Genes: ABSDF0995

25. isocitrate hydro-lyase (cis-aconitate-forming), EC 4.2.1.3
   H2O + cis-aconitate(3-) ⇌ isocitrate(3-)  (intracellular)
   Genes: ABSDF0093 or ABSDF1610 or ABSDF2964

Genes: ABSDF3463, ABSDF2976, ABSDF2977, ABSDF0493, ABSDF0777, ABSDF3462, ABSDF0775, ABSDF0776, ABSDF0809, ABSDF3641, MetaCyc_GCL9_3400_MONOMER, ABSDF0778, ABSDF0779, ABSDF0995, MetaCyc_GCL9_3210_MONOMER, ABSDF3024, MetaCyc_GCL9_3089_MONOMER, ABSDF0093, ABSDF1610, ABSDF2964, MetaCyc_GCL9_905_MONOMER, MetaCyc_GCL9_2844_MONOMER, MetaCyc_GCL9_2845_MONOMER, ABSDF0770, MetaCyc_GCL9_3476_MONOMER, MetaCyc_GCL9_3126_MONOMER, ABSDF0482, MetaCyc_GCL9_3289_MONOMER, ABSDF0771, ABSDF0772, ABSDF0773, ABSDF0774

Subsystem: Citrate cycle (TCA cycle)